Degradation of aromatic compounds - Vibrio mimicus
KEGG pathway vmi01220
Organism: Vibrio mimicus (Prokaryotes > Bacteria > other Gammaproteobacteria > Vibrio)
The steps and any description are KEGG's general ones. This genome's genes are matched to them by orthology.
Class: Pathway map

Homoprotocatechuate degradation, homoprotocatechuate => 2-oxohept-3-enedioate (module M00533, complete in this genome)
1) 3,4-Dihydroxyphenylacetate => 2-Hydroxy-5-carboxymethylmuconate semialdehyde. 3,4-Dihydroxyphenylacetate + Oxygen <=> 2-Hydroxy-5-carboxymethylmuconate semialdehyde (R03303, EC 1.13.11.15). Catalysed by 3,4-dihydroxyphenylacetate 2,3-dioxygenase: hpaD (AL543_16455).
2) 2-Hydroxy-5-carboxymethylmuconate semialdehyde => 5-Carboxymethyl-2-hydroxymuconate. 2-Hydroxy-5-carboxymethylmuconate semialdehyde + NAD+ + H2O <=> 5-Carboxymethyl-2-hydroxymuconate + NADH + H+ (R04418, EC 1.2.1.60). Catalysed by 5-carboxymethyl-2-hydroxymuconic-semialdehyde dehydrogenase: hpaE (AL543_16440).
3) 5-Carboxymethyl-2-hydroxymuconate <=> 5-Carboxy-2-oxohept-3-enedioate (R04379, EC 5.3.3.10). Catalysed by 5-carboxymethyl-2-hydroxymuconate isomerase: AL543_08190, AL543_16445.
4) 5-Carboxy-2-oxohept-3-enedioate => 2-Hydroxyhepta-2,4-dienedioate. 5-Carboxy-2-oxohept-3-enedioate <=> 2-Hydroxyhepta-2,4-dienedioate + CO2 (R04380, EC 4.1.1.68). Catalysed by 5-oxopent-3-ene-1,2,5-tricarboxylate decarboxylase / 2-hydroxyhepta-2,4-diene-1,7-dioate isomerase: AL543_16430, AL543_16435.
5) 2-Hydroxyhepta-2,4-dienedioate => 2-Oxohept-3-enedioate. 2-Oxohept-3-enedioate <=> 2-Hydroxyhepta-2,4-dienedioate (R04134, EC 5.3.3.-). Catalysed by 5-oxopent-3-ene-1,2,5-tricarboxylate decarboxylase / 2-hydroxyhepta-2,4-diene-1,7-dioate isomerase: AL543_16430, AL543_16435.

Further reactions
  Acetaldehyde => Acetyl-CoA. Acetaldehyde + CoA + NAD+ <=> Acetyl-CoA + NADH + H+ (R00228, EC 1.2.1.10). Catalysed by acetaldehyde dehydrogenase / alcohol dehydrogenase: AL543_19445.
  Phenol => 4-Hydroxybenzoate. 4-Hydroxybenzoate <=> Phenol + CO2 (R01238, EC 4.1.1.61). Catalysed by flavin prenyltransferase: AL543_07570.
  4-Hydroxyphenylacetate => 3,4-Dihydroxyphenylacetate. 4-Hydroxyphenylacetate + Oxygen + NADH + H+ <=> 3,4-Dihydroxyphenylacetate + NAD+ + H2O (R02698, EC 1.14.14.9). Catalysed by flavin reductase (NADH): hpaC (AL543_16395).
  1-Hydroxymethylnaphthalene => 1-Naphthaldehyde. 1-Hydroxymethylnaphthalene + NAD+ <=> 1-Naphthaldehyde + NADH + H+ (R06917, EC 1.1.1.1). Catalysed by acetaldehyde dehydrogenase / alcohol dehydrogenase: AL543_19445; alcohol dehydrogenase: AL543_04075.
  (2-Naphthyl)methanol => 2-Naphthaldehyde. (2-Naphthyl)methanol + NAD+ <=> 2-Naphthaldehyde + NADH + H+ (R06927, EC 1.1.1.1). Catalysed by acetaldehyde dehydrogenase / alcohol dehydrogenase: AL543_19445; alcohol dehydrogenase: AL543_04075.

Modules complete in this genome
  Homoprotocatechuate degradation, homoprotocatechuate => 2-oxohept-3-enedioate (M00533)
